A KEGG organism pathway
Organism: Synechocystis sp. PCC 6803 PCC-P (Prokaryotes > Bacteria > Cyanobacteriota > Synechocystis)
The steps and any description are KEGG's general ones. This genome's genes are matched to them by orthology.

[Reactions]
  L-Leucine <=> 4-Methyl-2-oxopentanoate. L-Leucine + 2-Oxoglutarate <=> 4-Methyl-2-oxopentanoate + L-Glutamate (R01090, EC 2.6.1.42). Catalysed by branched-chain amino acid aminotransferase: ilvE (SYNPCCP_2827).
  Enzyme N6-(dihydrolipoyl)lysine => Enzyme N6-(lipoyl)lysine. Enzyme N6-(dihydrolipoyl)lysine + NAD+ <=> Enzyme N6-(lipoyl)lysine + NADH + H+ (R07618, EC 1.8.1.4). Catalysed by dihydrolipoyl dehydrogenase: phdD (SYNPCCP_0179).
  Acetyl-CoA <=> Acetoacetyl-CoA. 2 Acetyl-CoA <=> CoA + Acetoacetyl-CoA (R00238, EC 2.3.1.9). Catalysed by acetyl-CoA C-acetyltransferase: thl (SYNPCCP_1305).
  (S)-3-Hydroxyisobutyrate <=> (S)-Methylmalonate semialdehyde. (S)-3-Hydroxyisobutyrate + NAD+ <=> (S)-Methylmalonate semialdehyde + NADH + H+ (R05066, EC 1.1.1.31). Catalysed by 3-hydroxyisobutyrate dehydrogenase: mmsB (SYNPCCP_2267).
  (S)-Methylmalonate semialdehyde => Methylmalonate. (S)-Methylmalonate semialdehyde + NAD+ + H2O <=> Methylmalonate + NADH + H+ (R03869, EC 1.2.1.3). Catalysed by aldehyde dehydrogenase (NAD+): slr0091 (SYNPCCP_2600).
  L-Valine <=> 3-Methyl-2-oxobutanoic acid. L-Valine + 2-Oxoglutarate <=> 3-Methyl-2-oxobutanoic acid + L-Glutamate (R01214, EC 2.6.1.42). Catalysed by branched-chain amino acid aminotransferase: ilvE.
  L-Isoleucine <=> (S)-3-Methyl-2-oxopentanoic acid. L-Isoleucine + 2-Oxoglutarate <=> (S)-3-Methyl-2-oxopentanoic acid + L-Glutamate (R02199, EC 2.6.1.42). Catalysed by branched-chain amino acid aminotransferase: ilvE.

The pathway described above: Valine, leucine and isoleucine degradation - Synechocystis sp. PCC 6803 PCC-P
KEGG pathway syq00280
Class: Metabolism > Amino acid metabolism
